Pathway: Carbon metabolism - Marinitoga sp. 1137
KEGG pathway marn01200
Organism: Marinitoga sp. 1137 (Prokaryotes > Bacteria > Thermotogota > Marinitoga)
The steps and any description are KEGG's general ones. This genome's genes are matched to them by orthology.
Only part of this genome's gene assignments is listed here.
Class: Pathway map

Carbon metabolism is the most basic aspect of life. This map presents an overall view of central carbon metabolism, where the number of carbons is shown for each compound denoted by a circle, excluding a cofactor (CoA, CoM, THF, or THMPT) that is replaced by an asterisk. The map contains carbon utilization pathways of glycolysis (map00010), pentose phosphate pathway (map00030), and citrate cycle (map00020), and six known carbon fixation pathways (map00710 and map00720) as well as some pathways of methane metabolism (map00680). The six carbon fixation pathways are: (1) reductive pentose phosphate cycle (Calvin cycle) in plants and cyanobacteria that perform oxygenic photosynthesis, (2) reductive citrate cycle in photosynthetic green sulfur bacteria and some chemolithoautotrophs, (3) 3-hydroxypropionate bi-cycle in photosynthetic green nonsulfur bacteria, two variants of 4-hydroxybutyrate pathways in Crenarchaeota called (4) hydroxypropionate-hydroxybutyrate cycle and (5) dicarboxylate-hydroxybutyrate cycle, and (6) reductive acetyl-CoA pathway in methanogenic bacteria.

## Glycolysis (Embden-Meyerhof pathway), glucose => pyruvate (module M00001, complete in this genome)
(1) alpha-D-Glucose => alpha-D-Glucose 6-phosphate. ATP + alpha-D-Glucose <=> ADP + alpha-D-Glucose 6-phosphate (R01786, EC 2.7.1.2). Catalysed by glucokinase: LN42_06840.
(2) alpha-D-Glucose 6-phosphate <=> D-Fructose 6-phosphate (R13199, EC 5.3.1.9). Catalysed by glucose-6-phosphate isomerase: LN42_00295.
(3) D-Fructose 6-phosphate => D-Fructose 1,6-bisphosphate. ATP + D-Fructose 6-phosphate <=> ADP + D-Fructose 1,6-bisphosphate (R00756, EC 2.7.1.11). Catalysed by 6-phosphofructokinase 1: LN42_00960; 6-phosphofructokinase 2: LN42_02170; ATP-dependent phosphofructokinase / diphosphate-dependent phosphofructokinase: LN42_03680, LN42_08435, LN42_09460.
(4) D-Fructose 1,6-bisphosphate <=> Glycerone phosphate + D-Glyceraldehyde 3-phosphate (R01068, EC 4.1.2.13). Catalysed by fructose-bisphosphate aldolase, class II: kbaY (LN42_07630).
(5) Glycerone phosphate <=> D-Glyceraldehyde 3-phosphate. D-Glyceraldehyde 3-phosphate <=> Glycerone phosphate (R01015, EC 5.3.1.1). Catalysed by triosephosphate isomerase (TIM): LN42_00805.
(6) D-Glyceraldehyde 3-phosphate <=> 3-Phospho-D-glyceroyl phosphate. D-Glyceraldehyde 3-phosphate + Orthophosphate + NAD+ <=> 3-Phospho-D-glyceroyl phosphate + NADH + H+ (R01061, EC 1.2.1.12). Catalysed by glyceraldehyde 3-phosphate dehydrogenase (phosphorylating): LN42_00800.
(7) 3-Phospho-D-glyceroyl phosphate <=> 3-Phospho-D-glycerate. ATP + 3-Phospho-D-glycerate <=> ADP + 3-Phospho-D-glyceroyl phosphate (R01512, EC 2.7.2.3). Catalysed by phosphoglycerate kinase: LN42_00805.
(8) 3-Phospho-D-glycerate <=> 2-Phospho-D-glycerate. 2-Phospho-D-glycerate <=> 3-Phospho-D-glycerate (R01518, EC 5.4.2.12). Catalysed by 2,3-bisphosphoglycerate-independent phosphoglycerate mutase: LN42_11160.
(9) 2-Phospho-D-glycerate <=> Phosphoenolpyruvate. 2-Phospho-D-glycerate <=> Phosphoenolpyruvate + H2O (R00658, EC 4.2.1.11). Catalysed by enolase 1/2/3: eno (LN42_09820).
(10) Phosphoenolpyruvate => Pyruvate. ATP + Pyruvate <=> ADP + Phosphoenolpyruvate (R00200, EC 2.7.1.40). Catalysed by pyruvate kinase: LN42_00965.

## Pentose phosphate pathway, non-oxidative phase, fructose-6P => ribose-5P (module M00007, complete in this genome)
(1) D-Fructose 6-phosphate + D-Glyceraldehyde 3-phosphate <=> D-Erythrose 4-phosphate + D-Xylulose 5-phosphate (R01067, EC 2.2.1.1). Catalysed by transketolase: LN42_04460.
(2) D-Erythrose 4-phosphate + D-Fructose 6-phosphate <=> Sedoheptulose 7-phosphate + D-Glyceraldehyde 3-phosphate. Sedoheptulose 7-phosphate + D-Glyceraldehyde 3-phosphate <=> D-Erythrose 4-phosphate + D-Fructose 6-phosphate (R08575, EC 2.2.1.2). Catalysed by transaldolase: LN42_09570.
(3) Sedoheptulose 7-phosphate + D-Glyceraldehyde 3-phosphate <=> D-Ribose 5-phosphate + D-Xylulose 5-phosphate (R01641, EC 2.2.1.1). Catalysed by transketolase: LN42_04460.
(4) D-Xylulose 5-phosphate <=> D-Ribulose 5-phosphate. D-Ribulose 5-phosphate <=> D-Xylulose 5-phosphate (R01529, EC 5.1.3.1). Catalysed by ribulose-phosphate 3-epimerase: LN42_04430.
(5) D-Ribulose 5-phosphate <=> D-Ribose 5-phosphate. D-Ribose 5-phosphate <=> D-Ribulose 5-phosphate (R01056, EC 5.3.1.6). Catalysed by ribose 5-phosphate isomerase B: LN42_10310.

## Glycine cleavage system (module M00621, complete in this genome)
(1) Glycine + Lipoylprotein <=> [Protein]-S8-aminomethyldihydrolipoyllysine + CO2 (R03425, EC 1.4.4.2). Catalysed by glycine cleavage system P protein (glycine dehydrogenase) subunit 1: LN42_00940; glycine cleavage system P protein (glycine dehydrogenase) subunit 2: LN42_00935.
(2) [Protein]-S8-aminomethyldihydrolipoyllysine + Tetrahydrofolate <=> Dihydrolipoylprotein + 5,10-Methylenetetrahydrofolate + Ammonia (R04125, EC 2.1.2.10). Catalysed by glycine cleavage system T protein (aminomethyltransferase): LN42_00950.
(3) Dihydrolipoylprotein => Lipoylprotein. Dihydrolipoylprotein + NAD+ <=> Lipoylprotein + NADH + H+ (R03815, EC 1.8.1.4). Catalysed by dihydrolipoyl dehydrogenase: LN42_00120.
(4) From the substrate of step 2: Glycine + Tetrahydrofolate => Ammonia + 5,10-Methylenetetrahydrofolate. Glycine + Tetrahydrofolate + NAD+ <=> 5,10-Methylenetetrahydrofolate + Ammonia + CO2 + NADH + H+ (R01221, EC 1.4.1.27). Catalysed by glycine cleavage system P protein (glycine dehydrogenase) subunit 1: LN42_00940; glycine cleavage system P protein (glycine dehydrogenase) subunit 2: LN42_00935; dihydrolipoyl dehydrogenase: LN42_00120; glycine cleavage system T protein (aminomethyltransferase): LN42_00950; glycine cleavage system H protein: LN42_00945.

## Phosphate acetyltransferase-acetate kinase pathway, acetyl-CoA => acetate (module M00579, complete in this genome)
(1) Acetyl-CoA <=> Acetyl phosphate. Acetyl-CoA + Orthophosphate <=> CoA + Acetyl phosphate (R00230, EC 2.3.1.8). Catalysed by putative phosphotransacetylase: LN42_02100.
(2) Acetyl phosphate <=> Acetate. ATP + Acetate <=> ADP + Acetyl phosphate (R00315, EC 2.7.2.1). Catalysed by acetate kinase: LN42_07215.

## Reductive pentose phosphate cycle (Calvin cycle) (module M00165, partly present)
(1) CO2 + D-Ribulose 1,5-bisphosphate => 3-Phospho-D-glycerate. Reaction R00024.
(2) 3-Phospho-D-glycerate <=> 3-Phospho-D-glyceroyl phosphate. Reaction R01512 (LN42_00805), as in step 7 of module M00001.
(3) 3-Phospho-D-glyceroyl phosphate <=> D-Glyceraldehyde 3-phosphate. Reaction R01061 (LN42_00800), as in step 6 of module M00001.
(4) D-Glyceraldehyde 3-phosphate <=> Glycerone phosphate. Reaction R01015 (LN42_00805), as in step 5 of module M00001.
(5) D-Glyceraldehyde 3-phosphate + Glycerone phosphate <=> D-Fructose 1,6-bisphosphate. Reaction R01068 (kbaY), as in step 4 of module M00001.
(6) D-Fructose 1,6-bisphosphate => D-Fructose 6-phosphate. D-Fructose 1,6-bisphosphate + H2O <=> D-Fructose 6-phosphate + Orthophosphate (R00762, EC 3.1.3.11). Catalysed by fructose-1,6-bisphosphatase II: LN42_06630.
(7) D-Fructose 6-phosphate + D-Glyceraldehyde 3-phosphate <=> D-Erythrose 4-phosphate + D-Xylulose 5-phosphate. Reaction R01067 (LN42_04460), as in step 1 of module M00007.
(8) D-Erythrose 4-phosphate + Glycerone phosphate => Sedoheptulose 1,7-bisphosphate. Sedoheptulose 1,7-bisphosphate <=> Glycerone phosphate + D-Erythrose 4-phosphate (R01829, EC 4.1.2.13). Catalysed by fructose-bisphosphate aldolase, class II: kbaY.
(9) From the product of step 7: D-Erythrose 4-phosphate + D-Fructose 6-phosphate <=> Sedoheptulose 7-phosphate + D-Glyceraldehyde 3-phosphate. Reaction R08575 (LN42_09570), as in step 2 of module M00007.
(10) From the product of step 8: Sedoheptulose 1,7-bisphosphate => Sedoheptulose 7-phosphate. Reaction R01845.
(11) Sedoheptulose 7-phosphate + D-Glyceraldehyde 3-phosphate <=> D-Ribose 5-phosphate + D-Xylulose 5-phosphate. Reaction R01641 (LN42_04460), as in step 3 of module M00007.
(12) D-Ribose 5-phosphate <=> D-Ribulose 5-phosphate. Reaction R01056 (LN42_10310), as in step 5 of module M00007.
(13) From the product of step 11: D-Xylulose 5-phosphate <=> D-Ribulose 5-phosphate. Reaction R01529 (LN42_04430), as in step 4 of module M00007.
(14) D-Ribulose 5-phosphate => D-Ribulose 1,5-bisphosphate. Reaction R01523.

## Citrate cycle, first carbon oxidation, oxaloacetate => 2-oxoglutarate (module M00010, partly present)
(1) Oxaloacetate + Acetyl-CoA <=> Citrate. Citrate + CoA <=> Acetyl-CoA + H2O + Oxaloacetate (R00351, EC 2.3.3.1, 2.3.3.5). Catalysed by citrate synthase: LN42_10470.
(2) Citrate => Isocitrate. Reaction R01325 then R01900 or R01324.
(3) Isocitrate => 2-Oxoglutarate. Isocitrate + NADP+ <=> Oxalosuccinate + NADPH + H+ (R01899, EC 1.1.1.42). Catalysed by isocitrate dehydrogenase: LN42_10440. Then: Oxalosuccinate <=> 2-Oxoglutarate + CO2 (R00268, EC 1.1.1.42). Catalysed by isocitrate dehydrogenase: LN42_10440. Alternatively: Isocitrate + NADP+ <=> 2-Oxoglutarate + CO2 + NADPH + H+ (R00267, EC 1.1.1.42). Catalysed by isocitrate dehydrogenase: LN42_10440.

## Propanoyl-CoA metabolism, propanoyl-CoA => succinyl-CoA (module M00741, partly present)
(1) Propanoyl-CoA => (S)-Methylmalonyl-CoA. Reaction R01859.
(2) (S)-Methylmalonyl-CoA => (R)-Methylmalonyl-CoA. (R)-Methylmalonyl-CoA <=> (S)-Methylmalonyl-CoA (R02765, EC 5.1.99.1). Catalysed by methylmalonyl-CoA/ethylmalonyl-CoA epimerase: LN42_09865.
(3) (R)-Methylmalonyl-CoA <=> Succinyl-CoA (R00833, EC 5.4.99.2). Catalysed by methylmalonyl-CoA mutase, N-terminal domain: LN42_09850; methylmalonyl-CoA mutase, C-terminal domain: LN42_09855.

## Further reactions
- (S)-3-Hydroxybutanoyl-CoA <=> Acetoacetyl-CoA. (S)-3-Hydroxybutanoyl-CoA + NAD+ <=> Acetoacetyl-CoA + NADH + H+ (R01975, EC 1.1.1.35). Catalysed by 3-hydroxyacyl-CoA dehydrogenase: LN42_03005.
- Acetoacetyl-CoA <=> Acetyl-CoA. 2 Acetyl-CoA <=> CoA + Acetoacetyl-CoA (R00238, EC 2.3.1.9). Catalysed by acetyl-CoA C-acetyltransferase: LN42_02800.
- Acetyl-CoA <=> Pyruvate. 2 Reduced ferredoxin + Acetyl-CoA + CO2 + 2 H+ <=> 2 Oxidized ferredoxin + Pyruvate + CoA (R01196, EC 1.2.7.1, 1.2.7.11). Catalysed by pyruvate ferredoxin oxidoreductase alpha subunit: porA (LN42_08340); pyruvate ferredoxin oxidoreductase beta subunit: LN42_08345; pyruvate ferredoxin oxidoreductase delta subunit: LN42_08335; pyruvate ferredoxin oxidoreductase gamma subunit: LN42_08330; 2-oxoglutarate/2-oxoacid ferredoxin oxidoreductase subunit alpha: LN42_01015, LN42_09045; 2-oxoglutarate/2-oxoacid ferredoxin oxidoreductase subunit beta: LN42_01020, LN42_08395.
- Succinate <=> Succinyl-CoA. ATP + Succinate + CoA <=> ADP + Orthophosphate + Succinyl-CoA (R00405, EC 6.2.1.5). Catalysed by succinyl-CoA synthetase alpha subunit: LN42_05850; succinyl-CoA synthetase beta subunit: LN42_05845.
- (R)-3-Hydroxybutanoyl-CoA <=> Crotonoyl-CoA. (R)-3-Hydroxybutanoyl-CoA <=> Crotonoyl-CoA + H2O (R03027, EC 4.2.1.55). Catalysed by 3-hydroxybutyryl-CoA dehydratase: LN42_02770.
- (2S)-Ethylmalonyl-CoA <=> (2R)-Ethylmalonyl-CoA (R09979, EC 5.1.99.1). Catalysed by methylmalonyl-CoA/ethylmalonyl-CoA epimerase: LN42_09865.
- Pyruvate => Phosphoenolpyruvate. ATP + Pyruvate + Orthophosphate <=> AMP + Phosphoenolpyruvate + Diphosphate (R00206, EC 2.7.9.1). Catalysed by pyruvate, orthophosphate dikinase: LN42_04670.
- Succinyl-CoA <=> 2-Oxoglutarate. 2 Reduced ferredoxin + Succinyl-CoA + CO2 + 2 H+ <=> 2 Oxidized ferredoxin + 2-Oxoglutarate + CoA (R01197, EC 1.2.7.11, 1.2.7.3). Catalysed by 2-oxoglutarate/2-oxoacid ferredoxin oxidoreductase subunit alpha: LN42_01015, LN42_09045; 2-oxoglutarate/2-oxoacid ferredoxin oxidoreductase subunit beta: LN42_01020, LN42_08395; 2-oxoglutarate ferredoxin oxidoreductase subunit delta: LN42_01010, LN42_09040; 2-oxoglutarate ferredoxin oxidoreductase subunit gamma: LN42_01025, LN42_08390.
- Glycine => L-Serine. 5,10-Methylenetetrahydrofolate + Glycine + H2O <=> Tetrahydrofolate + L-Serine (R00945, EC 2.1.2.1). Catalysed by glycine hydroxymethyltransferase: glyA (LN42_00980).
- D-Glycerate => 2-Phospho-D-glycerate. D-Glycerate + ATP <=> 2-Phospho-D-glycerate + ADP (R08572, EC 2.7.1.165). Catalysed by glycerate 2-kinase: LN42_03815.
- Formate + Tetrahydrofolate => 10-Formyltetrahydrofolate. Tetrahydrofolate + Formate + ATP <=> ADP + Orthophosphate + 10-Formyltetrahydrofolate (R00943, EC 6.3.4.3). Catalysed by formate--tetrahydrofolate ligase: LN42_10685.
- 10-Formyltetrahydrofolate => 5,10-Methenyltetrahydrofolate. 5,10-Methenyltetrahydrofolate + H2O <=> 10-Formyltetrahydrofolate + H+ (R01655, EC 3.5.4.9). Catalysed by methylenetetrahydrofolate dehydrogenase (NADP+) / methenyltetrahydrofolate cyclohydrolase: LN42_05985, LN42_10680.
- 5,10-Methenyltetrahydrofolate => 5,10-Methylenetetrahydrofolate. 5,10-Methylenetetrahydrofolate + NADP+ <=> 5,10-Methenyltetrahydrofolate + NADPH (R01220, EC 1.5.1.5). Catalysed by methylenetetrahydrofolate dehydrogenase (NADP+) / methenyltetrahydrofolate cyclohydrolase: LN42_05985, LN42_10680.
- Oxaloacetate => Phosphoenolpyruvate. ATP + Oxaloacetate <=> ADP + Phosphoenolpyruvate + CO2 (R00341, EC 4.1.1.49). Catalysed by phosphoenolpyruvate carboxykinase (ATP): LN42_07200.
- O-Acetyl-L-serine + Hydrogen sulfide => L-Cysteine. O-Acetyl-L-serine + Hydrogen sulfide <=> L-Cysteine + Acetate (R00897, EC 2.5.1.47). Catalysed by cysteine synthase: LN42_05265.
- D-Ribose 5-phosphate <=> 5-Phospho-alpha-D-ribose 1-diphosphate. ATP + D-Ribose 5-phosphate <=> AMP + 5-Phospho-alpha-D-ribose 1-diphosphate (R01049, EC 2.7.6.1). Catalysed by ribose-phosphate pyrophosphokinase: LN42_09430.
- 2-Oxoglutarate <=> L-Glutamate. L-Glutamate + NADP+ + H2O <=> 2-Oxoglutarate + Ammonia + NADPH + H+ (R00248, EC 1.4.1.3). Catalysed by glutamate dehydrogenase (NAD(P)+): LN42_07210.
- D-Glyceraldehyde => D-Glycerate. D-Glyceraldehyde + H2O + Oxidized ferredoxin <=> D-Glycerate + H+ + Reduced ferredoxin (R08571, EC 1.2.7.5). Catalysed by aldehyde:ferredoxin oxidoreductase: LN42_06245.
- Pyruvate => Acetyl-CoA. Pyruvate + CoA + NAD+ <=> Acetyl-CoA + CO2 + NADH + H+ (R00209, EC 1.2.1.104). Catalysed by dihydrolipoyl dehydrogenase: LN42_00120.
- (S)-3-Hydroxybutanoyl-CoA <=> Acetoacetyl-CoA. (S)-3-Hydroxybutanoyl-CoA + NADP+ <=> Acetoacetyl-CoA + NADPH + H+ (R01976, EC 1.1.1.157). Catalysed by 3-hydroxybutyryl-CoA dehydrogenase: LN42_03005.
- 2-Oxoglutarate => Succinyl-CoA. 2-Oxoglutarate + CoA + NAD+ <=> Succinyl-CoA + CO2 + NADH + H+ (R08549, EC 1.2.1.105). Catalysed by dihydrolipoyl dehydrogenase: LN42_00120.
- alpha-D-Glucose 6-phosphate <=> beta-D-Fructose 6-phosphate (R02740, EC 5.3.1.9). Catalysed by glucose-6-phosphate isomerase: LN42_00295.
- L-Serine => Ammonia + Pyruvate. L-Serine <=> Pyruvate + Ammonia (R00220, EC 4.3.1.17). Catalysed by L-serine dehydratase: LN42_06175, LN42_06180.
- Ammonia => Carbamoyl phosphate. ATP + Ammonia + HCO3- <=> ADP + Carbamoyl phosphate + H2O (R00150, EC 2.7.2.2). Catalysed by carbamate kinase: LN42_03840.

## Modules complete in this genome
- Glycolysis, core module involving three-carbon compounds (M00002)
- PRPP biosynthesis, ribose-5P => PRPP (M00005)
- Glycolysis (Embden-Meyerhof pathway), glucose => pyruvate (M00001)
- Pentose phosphate pathway, non-oxidative phase, fructose-6P => ribose-5P (M00007)
- Glycine cleavage system (M00621)
- Phosphate acetyltransferase-acetate kinase pathway, acetyl-CoA => acetate (M00579)
- Pyruvate oxidation, pyruvate => acetyl-CoA (M00307)
